EMBL GEMs Kurthia massiliensis JC30T: Glycolysis / Gluconeogenesis
Organism: Kurthia massiliensis JC30T
17 reactions and 21 genes.
The model file names no subsystems; reactions are grouped by the subsystem or pathway that their identifiers have in BiGG, VMH, KEGG or MetaCyc, so a group may be only a fragment of its pathway.

reaction | equation | compartment | EC | gene rule | PMID
Alcohol dehydrogenase (ethanol, NADP) | Ethanol + NADP+ <=> Acetaldehyde + H+ + NADPH | cytosol | 1.1.1.1, 1.1.1.184, 1.1.1.2 | WP_010287355.1 or WP_010288961.1 | -
Enolase | D-Glycerate 2-phosphate <=> H2O + Phosphoenolpyruvate | cytosol | 4.2.1.11 | WP_010290179.1 | -
Pyruvate kinase | ADP + H+ + Phosphoenolpyruvate => ATP + Pyruvate | cytosol | 2.7.1.40 | WP_010288276.1 | -
Pyruvate dehydrogenase | CoA + NAD+ + Pyruvate => Acetyl-CoA + CO2 + NADH | cytosol | 2.3.1.12 | (WP_010286629.1 and WP_010286630.1 and WP_010286631.1) or (WP_010286629.1 and WP_010286630.1 and WP_010286631.1 and WP_010286632.1) | -
Phosphoenolpyruvate synthase | ATP + H2O + Pyruvate => AMP + 2 H+ + Phosphoenolpyruvate + Phosphate | cytosol | 2.7.9.2 | WP_010289079.1 | -
Glycine-cleavage complex | NAD+ + Dihydrolipolprotein => H+ + NADH + Lipoylprotein | cytosol | 1.8.1.4 | WP_010286629.1 | -
Hexokinase (D-glucose:ATP) | ATP + D-Glucose => ADP + D-Glucose 6-phosphate + H+ | cytosol | 2.7.1.2 | WP_084761546.1 | -
Phosphoglycerate mutase | D-Glycerate 2-phosphate <=> 3-Phospho-D-glycerate | cytosol | 5.4.2.12 | WP_010290144.1 or WP_010290180.1 or WP_010290469.1 or WP_010290786.1 | -
Fructose-bisphosphate aldolase | D-Fructose 1,6-bisphosphate <=> Dihydroxyacetone phosphate + Glyceraldehyde 3-phosphate | cytosol | 4.1.2.13 | WP_010287097.1 | -
Triose-phosphate isomerase | Dihydroxyacetone phosphate <=> Glyceraldehyde 3-phosphate | cytosol | 5.3.1.1 | WP_010290181.1 | -
Glyceraldehyde-3-phosphate dehydrogenase | Glyceraldehyde 3-phosphate + NAD+ + Phosphate <=> 3-Phospho-D-glyceroyl phosphate + H+ + NADH | cytosol | 1.2.1.59 | WP_010290185.1 | -
Glyceraldehyde-3-phosphate dehydrogenase (NAD(P)+) (phosphorylating) | 3-Phospho-D-glyceroyl phosphate + H+ + NADPH => Glyceraldehyde 3-phosphate + NADP+ + Phosphate | cytosol | 1.2.1.59 | WP_010288263.1 | -
Fructose-bisphosphatase | D-Fructose 1,6-bisphosphate + H2O => D-Fructose 6-phosphate + Phosphate | cytosol | 3.1.3.11 | WP_010287092.1 | -
Phosphofructokinase | ATP + D-Fructose 6-phosphate => ADP + D-Fructose 1,6-bisphosphate + H+ | cytosol | 2.7.1.11 | WP_010288278.1 | -
Glycogen phosphorylase | Glycogen + Phosphate => D-Glucose 1-phosphate | cytosol | - | - | -
Glucose-1-phosphate adenylyltransferase | ATP + D-Glucose 1-phosphate + H+ => ADPglucose + Diphosphate | cytosol | 2.7.7.27 | - | -
Glycogen synthase (ADPGlc) | ADPglucose => ADP + Glycogen + H+ | cytosol | 2.4.1.21 | WP_026021961.1 | -

Genes: WP_010287355.1, WP_010288961.1, WP_010290179.1, WP_010287097.1, WP_010287092.1, WP_010290185.1, WP_010288263.1, WP_010286629.1, WP_026021961.1, WP_084761546.1, WP_010286630.1, WP_010286631.1, WP_010286632.1, WP_010288278.1, WP_010290144.1, WP_010290180.1, WP_010290469.1, WP_010290786.1, WP_010289079.1, WP_010288276.1, WP_010290181.1